Drug metabolism - other enzymes in an organism or community that the file does not name
Subsystem of universe_draft (cdanielmachado/carveme), a genome-scale metabolic model of an organism or community that the file does not name. It holds 10 reactions.
The model file names no subsystems; reactions are grouped by the subsystem or pathway that their identifiers have in BiGG, VMH, KEGG or MetaCyc, so a group may be only a fragment of its pathway.

1. 6-mercaptopurine phosphoribosyltransferase, EC 2.4.2.8
   5-Phospho-alpha-D-ribose 1-diphosphate + 6-Mercaptopurine <-> Diphosphate + 6-Thioinosine-5'-monophosphate  (cytosol)

2. 6-thioinosine 5'-monophosphate:NAD oxidoreductase, EC 1.1.1.205
   H2O + NAD+ + 6-Thioinosine-5'-monophosphate <-> H+ + NADH + 6-Thioxanthine 5'-monophosphate  (cytosol)

3. 6-thioxanthine 5'-monophosphate:L-glutamine amido-ligase, EC 6.3.5.2
   ATP + L-Glutamine + H2O + 6-Thioxanthine 5'-monophosphate <-> AMP + L-Glutamate + 2 H+ + Diphosphate + 6-Thioguanosine monophosphate  (cytosol)

4. Thioguanine phosphoribosyltransferase, EC 2.4.2.8
   5-Phospho-alpha-D-ribose 1-diphosphate + Thioguanine <-> Diphosphate + 6-Thioguanosine monophosphate  (cytosol)

5. 5,6-dihydro-5-fluorouracil amidohydrolase, EC 3.5.2.2
   H+ + H2O + 5,6-Dihydro-5-fluorouracil <-> Alpha-Fluoro-beta-ureidopropionic acid  (cytosol)

6. Alpha-fluoro-beta-ureidopropionic acid amidohydrolase, EC 3.5.1.6
   H+ + H2O + Alpha-Fluoro-beta-ureidopropionic acid <-> CO2 + Ammonium + Alpha-Fluoro-beta-alanine  (cytosol)

7. 5-fluorouracil:NADP oxidoreductase, EC 1.3.1.2
   NADPH + 5-Fluorouracil <-> NADP+ + 5,6-Dihydro-5-fluorouracil  (cytosol)

8. 5-fluorouracil phosphoribosyltransferase, EC 2.4.2.10
   5-Phospho-alpha-D-ribose 1-diphosphate + 5-Fluorouracil <-> H+ + Diphosphate + 5-Fluorouridine monophosphate  (cytosol)

9. Cytochrome P-450 reductase, cytosol, EC 1.6.2.4
   H+ + NADPH + Oxidized flavoprotein (cytochrome P-450) <-> NADP+ + Reduced flavoprotein (cytochrome P-450)  (cytosol)

10. Tegafur monooxygenase
   H+ + O2 + Reduced flavoprotein (cytochrome P-450) + Tegafur <-> H2O + 5-Fluorouracil + Oxidized flavoprotein (cytochrome P-450) + Succinic aldehyde  (cytosol)